Ubiquinone and other terpenoid-quinone biosynthesis in Bacteroidales bacterium UBA4181
Subsystem of 1950545.0 (lanl/friendlyNets), a genome-scale metabolic model of Bacteroidales bacterium UBA4181. It holds 12 reactions and 7 genes.
The model file names no subsystems; reactions are grouped by the subsystem or pathway that their identifiers have in BiGG, VMH, KEGG or MetaCyc, so a group may be only a fragment of its pathway.

1. L-Tyrosine:2-oxoglutarate aminotransferase, EC 2.6.1.1, 2.6.1.5, 2.6.1.57
   2-Oxoglutarate + L-Tyrosine ⇌ L-Glutamate + p-hydroxyphenylpyruvate  (cytosol)
   Genes: MDA3823002.1 or MDA3822696.1 or MDA3823045.1

2. chorismate pyruvate-lyase (4-hydroxybenzoate-forming), EC 4.1.3.40
   Chorismate → 4-Hydroxybenzoate + Pyruvate  (cytosol)

3. all-trans-octaprenyl-diphosphate:4-hydroxybenzoate 3-octaprenyltransferase, EC 2.5.1.-, 2.5.1.39
   4-Hydroxybenzoate + Farnesylfarnesylgeraniol → 3-Octaprenyl-4-hydroxybenzoate + PPi + H+  (cytosol)

4. Chorismate hydroxymutase, EC 5.4.4.2, 5.4.99.6
   Chorismate → Isochorismate  (cytosol)

5. 2-succinyl-5-enolpyruvyl-6-hydroxy-3-cyclohexene-1-carboxylate synthase, EC 2.2.1.9
   2-Oxoglutarate + H+ + Isochorismate → 2-Succinyl-5-enolpyruvyl-6-hydroxy-3-cyclohexene-1-carboxylate + CO2  (cytosol)
   Genes: MDA3821610.1

6. 2-succinyl-6-hydroxy-2,4-cyclohexadiene-1-carboxylate synthase, EC 4.2.99.20
   2-Succinyl-5-enolpyruvyl-6-hydroxy-3-cyclohexene-1-carboxylate → Pyruvate + SHCHC  (cytosol)

7. (1R,6R)-6-hydroxy-2-succinylcyclohexa-2,4-diene-1-carboxylate hydrolyase (2-succinylbenzoate-forming), EC 4.2.1.113
   SHCHC → H2O + Succinylbenzoate  (cytosol)
   Genes: MDA3822323.1

8. O-Succinylbenzoate:CoA ligase (AMP-forming), EC 6.2.1.26
   Succinylbenzoate + ATP + CoA → PPi + AMP + H+ + Succinylbenzoyl-CoA  (cytosol)
   Genes: MDA3822322.1

9. 4-(2-carboxyphenyl)-4-oxobutanoyl-CoA dehydratase (cyclizing), EC 4.1.3.36
   H+ + Succinylbenzoyl-CoA → 1,4-Dihydroxy-2-naphthoyl-CoA + H2O  (cytosol)
   Genes: MDA3821460.1

10. rxn03396, EC 1.14.13.-
   2-Octaprenyl-6-methoxyphenol + NADPH + O2 → H2O + NADP + H+ + 2-Octaprenyl-6-methoxy-1,4-benzoquinone  (cytosol)

11. rxn03397_c0, EC 2.1.1.201
   2-Octaprenyl-6-methoxy-1,4-benzoquinone + S-Adenosyl-L-methionine → 2-Octaprenyl-3-methyl-6-methoxy-1,4-benzoquinone + S-Adenosyl-homocysteine + H+  (cytosol)

12. 2-Octaprenyl-3-methyl-6-methoxy-1,4-benzoquinone ,NADPH2:oxygen oxidoreductase, EC 1.14.13.-
   NADPH + O2 + H+ + 2-Octaprenyl-3-methyl-6-methoxy-1,4-benzoquinone → 2-Octaprenyl-3-methyl-5-hydroxy-6-methoxy-1,4-benzoquinone + H2O + NADP  (cytosol)

Genes: MDA3823002.1, MDA3822696.1, MDA3823045.1, MDA3821610.1, MDA3821460.1, MDA3822322.1, MDA3822323.1